Teichoic acid biosynthesis - Campylobacter jejuni 4031
KEGG pathway cjx00552
Organism: Campylobacter jejuni 4031 (Prokaryotes > Bacteria > Campylobacterota > Campylobacter)
The steps and any description are KEGG's general ones. This genome's genes are matched to them by orthology.
Only part of this genome's gene assignments is listed here.
Class: Metabolism > Glycan biosynthesis and metabolism

[Reactions]
* di-trans,poly-cis-Undecaprenyl diphosphate => di-trans,poly-cis-Undecaprenyl phosphate. di-trans,poly-cis-Undecaprenyl diphosphate + H2O <=> di-trans,poly-cis-Undecaprenyl phosphate + Orthophosphate (R05627, EC 3.6.1.27). Catalysed by undecaprenyl-diphosphatase: BN867_01890.
